A KEGG organism pathway
Organism: Altererythrobacter arenosus (Prokaryotes > Bacteria > Alphaproteobacteria > Altererythrobacter)
The steps and any description are KEGG's general ones. This genome's genes are matched to them by orthology.
Only part of this genome's gene assignments is listed here. (part 2 of 2)

Further reactions:
* L-Homoserine <=> O-Phospho-L-homoserine. ATP + L-Homoserine <=> ADP + O-Phospho-L-homoserine (R01771, EC 2.7.1.39). Catalysed by homoserine kinase type II: thrB (P7228_02935).
* delta-Carotene <=> alpha-Carotene (R06962, EC 5.5.1.19). Catalysed by lycopene beta-cyclase: crtY.
* Phenylpyruvate <=> L-Phenylalanine. L-Phenylalanine + 2-Oxoglutarate <=> Phenylpyruvate + L-Glutamate (R00694, EC 2.6.1.9). Catalysed by histidinol-phosphate aminotransferase: hisC.
* O-Acetyl-L-serine + Hydrogen sulfide <=> L-Cysteine. O-Acetyl-L-serine + Hydrogen sulfide <=> L-Cysteine + Acetate (R00897, EC 2.5.1.47). Catalysed by cysteine synthase: cysK (P7228_13620).
* L-Histidine => Hercynine. L-Histidine + 3 S-Adenosyl-L-methionine + H+ <=> Hercynine + 3 S-Adenosyl-L-homocysteine (R01169, EC 2.1.1.44). Catalysed by L-histidine Nalpha-methyltransferase: egtD (P7228_11300).
* trans,trans-Farnesyl diphosphate <=> di-trans,poly-cis-Undecaprenyl diphosphate. trans,trans-Farnesyl diphosphate + 8 Isopentenyl diphosphate <=> di-trans,poly-cis-Undecaprenyl diphosphate + 8 Diphosphate (R06447, EC 2.5.1.31). Catalysed by undecaprenyl diphosphate synthase: uppS (P7228_16030).
* Acyl-carrier protein + Malonyl-CoA <=> Malonyl-[acyl-carrier protein]. Malonyl-CoA + Acyl-carrier protein <=> CoA + Malonyl-[acyl-carrier protein] (R01626, EC 2.3.1.39). Catalysed by [acyl-carrier-protein] S-malonyltransferase: fabD (P7228_12525).
* Acetyl-CoA <=> Malonyl-CoA. ATP + Acetyl-CoA + HCO3- <=> ADP + Orthophosphate + Malonyl-CoA (R00742, EC 6.4.1.2). Catalysed by acetyl-CoA carboxylase, biotin carboxylase subunit: accC (P7228_00180); acetyl-CoA carboxylase carboxyl transferase subunit beta: accD (P7228_12210); acetyl-CoA carboxylase biotin carboxyl carrier protein: accB (P7228_00175).
* Acetate <=> Acetyl-CoA. ATP + Acetate + CoA <=> AMP + Diphosphate + Acetyl-CoA (R00235, EC 6.2.1.1). Catalysed by acetyl-CoA synthetase: acs (P7228_07950).
* Propanoyl-CoA + Acetyl-CoA <=> 2-Methylacetoacetyl-CoA. Propanoyl-CoA + Acetyl-CoA <=> CoA + 2-Methylacetoacetyl-CoA (R00927, EC 2.3.1.16). Catalysed by acetyl-CoA acyltransferase: P7228_05280.
* Malonyl-CoA <=> Dodecanoyl-[acyl-carrier protein]. Malonyl-CoA + Acetyl-CoA <=> Dodecanoyl-[acyl-carrier protein] (R11671). Catalysed by enoyl-[acyl-carrier protein] reductase I: fabI (P7228_06610); [acyl-carrier-protein] S-malonyltransferase: fabD.
* Pyruvate <=> Phosphoenolpyruvate. ATP + Pyruvate <=> ADP + Phosphoenolpyruvate (R00200, EC 2.7.1.40). Catalysed by pyruvate kinase: pyk (P7228_07705).
* Pyruvate <=> Acetyl-CoA. Pyruvate + CoA + NAD+ <=> Acetyl-CoA + CO2 + NADH + H+ (R00209, EC 1.2.1.104). Catalysed by pyruvate dehydrogenase E1 component subunit alpha: pdhA (P7228_14095); dihydrolipoyl dehydrogenase: lpdA.
* Sinapyl alcohol <=> Syringyl lignin (R03919, EC 1.11.1.21). Catalysed by catalase-peroxidase: katG (P7228_08520).
* 3,4-Dihydroxy-L-phenylalanine <=> Dopamine. 3,4-Dihydroxy-L-phenylalanine <=> Dopamine + CO2 (R02080, EC 4.1.1.28). Catalysed by aromatic-L-amino-acid/L-tryptophan decarboxylase: P7228_06890.
* L-Tyrosine <=> 3-(4-Hydroxyphenyl)pyruvate. L-Tyrosine + 2-Oxoglutarate <=> 3-(4-Hydroxyphenyl)pyruvate + L-Glutamate (R00734, EC 2.6.1.9). Catalysed by histidinol-phosphate aminotransferase: hisC.
* L-Tyrosine <=> Tyramine. L-Tyrosine <=> Tyramine + CO2 (R00736, EC 4.1.1.28). Catalysed by aromatic-L-amino-acid/L-tryptophan decarboxylase: P7228_06890.
* Coniferyl alcohol <=> Guaiacyl lignin (R02596, EC 1.11.1.21). Catalysed by catalase-peroxidase: katG.
* 4-Coumaryl alcohol <=> p-Hydroxyphenyl lignin (R04007, EC 1.11.1.21). Catalysed by catalase-peroxidase: katG.
* all-trans-Neurosporene <=> beta-Zeacarotene (R04801, EC 5.5.1.19). Catalysed by lycopene beta-cyclase: crtY.
* Dimethylallyl diphosphate <=> tRNA containing 6-isopentenyladenosine. Dimethylallyl diphosphate + tRNA adenine <=> Diphosphate + tRNA containing 6-isopentenyladenosine (R01122, EC 2.5.1.75). Catalysed by tRNA dimethylallyltransferase: miaA (P7228_13225).
* Dimethylallyl diphosphate <=> 1-Hydroxy-2-methyl-2-butenyl 4-diphosphate. Dimethylallyl diphosphate + 2 Oxidized ferredoxin + H2O <=> 1-Hydroxy-2-methyl-2-butenyl 4-diphosphate + 2 Reduced ferredoxin + 2 H+ (R08210, EC 1.17.7.4). Catalysed by 4-hydroxy-3-methylbut-2-en-1-yl diphosphate reductase: ispH.
* Diacetyl <=> (S)-Acetoin. Diacetyl + NADH + H+ <=> (S)-Acetoin + NAD+ (R09078, EC 1.1.1.304). Catalysed by meso-butanediol dehydrogenase / (S,S)-butanediol dehydrogenase / diacetyl reductase: P7228_10255.
* L-Valine <=> 3-Methyl-2-oxobutanoic acid. L-Valine + H2O + NAD+ <=> 3-Methyl-2-oxobutanoic acid + Ammonia + NADH + H+ (R01434, EC 1.4.1.9). Catalysed by leucine dehydrogenase: P7228_15975.
* L-Isoleucine <=> (S)-3-Methyl-2-oxopentanoic acid. L-Isoleucine + NAD+ + H2O <=> (S)-3-Methyl-2-oxopentanoic acid + Ammonia + NADH + H+ (R02196, EC 1.4.1.9). Catalysed by leucine dehydrogenase: P7228_15975.
* 2-Oxoglutarate <=> Succinyl-CoA. 2-Oxoglutarate + CoA + NAD+ <=> Succinyl-CoA + CO2 + NADH + H+ (R08549, EC 1.2.1.105). Catalysed by 2-oxoglutarate dehydrogenase E1 component: P7228_11860; dihydrolipoyl dehydrogenase: lpdA; 2-oxoglutarate dehydrogenase E2 component (dihydrolipoamide succinyltransferase): odhB (P7228_11855).
* L-Glutamate <=> 2-Oxoglutarate. 2 L-Glutamate + NADP+ <=> L-Glutamine + 2-Oxoglutarate + NADPH + H+ (R00114, EC 1.4.1.13). Catalysed by glutamate synthase (NADPH) large chain: gltB (P7228_05315).
* L-Glutamate <=> L-Glutamyl 5-phosphate. ATP + L-Glutamate <=> ADP + L-Glutamyl 5-phosphate (R00239, EC 2.7.2.11). Catalysed by glutamate 5-kinase: proB (P7228_02605).
* N-Acetyl-L-glutamate <=> N-Acetyl-L-glutamate 5-phosphate. ATP + N-Acetyl-L-glutamate <=> ADP + N-Acetyl-L-glutamate 5-phosphate (R02649, EC 2.7.2.8). Catalysed by acetylglutamate kinase: argB (P7228_04650).
* Uroporphyrinogen I <=> Coproporphyrinogen I. Uroporphyrinogen I <=> Coproporphyrinogen I + 4 CO2 (R04972, EC 4.1.1.37). Catalysed by uroporphyrinogen decarboxylase: hemE.
* 3-Phospho-D-glycerate <=> 3-Phosphonooxypyruvate. 3-Phospho-D-glycerate + NAD+ <=> 3-Phosphonooxypyruvate + NADH + H+ (R01513, EC 1.1.1.95). Catalysed by D-3-phosphoglycerate dehydrogenase / 2-oxoglutarate reductase: serA (P7228_02480).
* L-Serine <=> O-Phospho-L-serine. O-Phospho-L-serine + H2O <=> L-Serine + Orthophosphate (R00582, EC 3.1.3.3). Catalysed by phosphoserine phosphatase: serB (P7228_13230).
* L-Cystathionine <=> L-Homocysteine. L-Cystathionine + H2O <=> L-Homocysteine + Ammonia + Pyruvate (R01286, EC 4.4.1.13). Catalysed by cysteine-S-conjugate beta-lyase: metC (P7228_02555).
* 2-Oxo-5-methylthiopentanoic acid <=> Homomethionine. 2-Oxo-5-methylthiopentanoic acid + L-Amino acid <=> Homomethionine + 2-Oxo acid (R08622, EC 2.6.1.-). Catalysed by branched-chain amino acid aminotransferase: P7228_11380.
* 2-Phospho-D-glycerate <=> Phosphoenolpyruvate. 2-Phospho-D-glycerate <=> Phosphoenolpyruvate + H2O (R00658, EC 4.2.1.11). Catalysed by enolase 1/2/3: eno (P7228_13450).
* 2-Phospho-D-glycerate <=> 3-Phospho-D-glycerate (R01518, EC 5.4.2.11). Catalysed by 2,3-bisphosphoglycerate-dependent phosphoglycerate mutase: gpmA (P7228_06790).
* Ammonia <=> L-Glutamine. L-Glutamine + H2O <=> L-Glutamate + Ammonia (R00256, EC 3.5.1.2, 6.3.5.5). Catalysed by carbamoyl-phosphate synthase large subunit: carB; carbamoyl-phosphate synthase small subunit: carA; phosphoribosylformylglycinamidine synthase subunit PurQ / glutaminase: purQ (P7228_02025).
* L-Proline <=> (S)-1-Pyrroline-5-carboxylate. L-Proline + Quinone <=> (S)-1-Pyrroline-5-carboxylate + Hydroquinone (R01253, EC 1.5.5.2). Catalysed by RHH-type transcriptional regulator, proline utilization regulon repressor / proline dehydrogenase / delta 1-pyrroline-5-carboxylate dehydrogenase: putA (P7228_02525).
* ATP + Glycerol <=> ADP + sn-Glycerol 3-phosphate (R00847, EC 2.7.1.30). Catalysed by glycerol kinase: glpK (P7228_03585).
* CDP-diacylglycerol <=> Phosphatidylserine. CDP-diacylglycerol + L-Serine <=> CMP + Phosphatidylserine (R01800, EC 2.7.8.8). Catalysed by CDP-diacylglycerol---serine O-phosphatidyltransferase: pssA (P7228_16060).
* Phosphatidate <=> 1-Acyl-sn-glycerol 3-phosphate. Phosphatidate + CoA <=> 1-Acyl-sn-glycerol 3-phosphate + Acyl-CoA (R02241, EC 2.3.1.51). Catalysed by 1-acyl-sn-glycerol-3-phosphate acyltransferase: P7228_04460.
* ADP <=> ATP. ATP + NDP <=> ADP + Nucleoside triphosphate (R00331, EC 2.7.4.6). Catalysed by nucleoside-diphosphate kinase: ndk (P7228_10855).
* N-Acetyl-L-glutamate 5-semialdehyde <=> N-Acetyl-L-glutamate 5-phosphate. N-Acetyl-L-glutamate 5-semialdehyde + Orthophosphate + NADP+ <=> N-Acetyl-L-glutamate 5-phosphate + NADPH + H+ (R03443, EC 1.2.1.38). Catalysed by N-acetyl-gamma-glutamyl-phosphate reductase: argC (P7228_02810).
* sn-Glycerol 3-phosphate <=> Glycerone phosphate. sn-Glycerol 3-phosphate + NAD+ <=> Glycerone phosphate + NADH + H+ (R00842, EC 1.1.1.94). Catalysed by glycerol-3-phosphate dehydrogenase (NAD(P)+): P7228_10565.
* sn-Glycerol 3-phosphate <=> Glycerone phosphate. sn-Glycerol 3-phosphate + NADP+ <=> Glycerone phosphate + NADPH + H+ (R00844, EC 1.1.1.94). Catalysed by glycerol-3-phosphate dehydrogenase (NAD(P)+): P7228_10565.
* sn-Glycerol 3-phosphate <=> Glycerone phosphate. sn-Glycerol 3-phosphate + FAD <=> Glycerone phosphate + FADH2 (R00848, EC 1.1.5.3). Catalysed by glycerol-3-phosphate dehydrogenase: glpD (P7228_01765).
* sn-Glycerol 3-phosphate <=> 1-Acyl-sn-glycerol 3-phosphate. Acyl phosphate + sn-Glycerol 3-phosphate <=> 1-Acyl-sn-glycerol 3-phosphate + Orthophosphate (R12241, EC 2.3.1.275). Catalysed by acyl phosphate:glycerol-3-phosphate acyltransferase: plsY (P7228_15100).
* D-Ribulose 5-phosphate <=> D-Xylulose 5-phosphate (R01529, EC 5.1.3.1). Catalysed by ribulose-phosphate 3-epimerase: rpe (P7228_05640).
* D-Glyceraldehyde 3-phosphate <=> Glycerone phosphate (R01015, EC 5.3.1.1). Catalysed by triosephosphate isomerase (TIM): tpiA (P7228_14150).
* D-Glyceraldehyde 3-phosphate <=> 3-Phospho-D-glyceroyl phosphate. D-Glyceraldehyde 3-phosphate + Orthophosphate + NAD+ <=> 3-Phospho-D-glyceroyl phosphate + NADH + H+ (R01061, EC 1.2.1.12). Catalysed by glyceraldehyde 3-phosphate dehydrogenase (phosphorylating): gap (P7228_12895).
* D-Glyceraldehyde 3-phosphate + D-Fructose 6-phosphate <=> D-Erythrose 4-phosphate + D-Xylulose 5-phosphate. D-Fructose 6-phosphate + D-Glyceraldehyde 3-phosphate <=> D-Erythrose 4-phosphate + D-Xylulose 5-phosphate (R01067, EC 2.2.1.1). Catalysed by transketolase: tkt (P7228_12890).
* D-Glyceraldehyde 3-phosphate + Sedoheptulose 7-phosphate <=> D-Xylulose 5-phosphate + D-Ribose 5-phosphate. Sedoheptulose 7-phosphate + D-Glyceraldehyde 3-phosphate <=> D-Ribose 5-phosphate + D-Xylulose 5-phosphate (R01641, EC 2.2.1.1). Catalysed by transketolase: tkt.
* D-Ribose 5-phosphate <=> D-Ribulose 5-phosphate (R01056, EC 5.3.1.6). Catalysed by ribose 5-phosphate isomerase B: rpiB (P7228_13375).
* D-Glyceraldehyde 3-phosphate + Sedoheptulose 7-phosphate <=> D-Erythrose 4-phosphate + D-Fructose 6-phosphate. Sedoheptulose 7-phosphate + D-Glyceraldehyde 3-phosphate <=> D-Erythrose 4-phosphate + D-Fructose 6-phosphate (R08575, EC 2.2.1.2). Catalysed by transaldolase: fsa (P7228_11030).
* D-Fructose 6-phosphate <=> D-Fructose 1,6-bisphosphate. D-Fructose 1,6-bisphosphate + H2O <=> D-Fructose 6-phosphate + Orthophosphate (R00762, EC 3.1.3.11). Catalysed by fructose-1,6-bisphosphatase II / sedoheptulose-1,7-bisphosphatase: glpX (P7228_06975).
* 2-Oxoadipate <=> Glutaryl-CoA. 2-Oxoadipate + CoA + NAD+ <=> Glutaryl-CoA + CO2 + NADH + H+ (R01933, EC 1.2.1.-). Catalysed by dihydrolipoyl dehydrogenase: lpdA; 2-oxoglutarate dehydrogenase E2 component (dihydrolipoamide succinyltransferase): odhB.
* Indole <=> L-Tryptophan. L-Serine + Indole <=> L-Tryptophan + H2O (R00674, EC 4.2.1.20). Catalysed by tryptophan synthase alpha chain: trpA.
* Agmatine <=> Putrescine. Agmatine + H2O <=> Putrescine + Urea (R01157, EC 3.5.3.11). Catalysed by agmatinase: speB (P7228_09860).
* Agmatine <=> N-Carbamoylputrescine. Agmatine + H2O <=> N-Carbamoylputrescine + Ammonia (R01416, EC 3.5.3.12). Catalysed by agmatine deiminase: P7228_05455.
* Propanoyl-CoA <=> (S)-Methylmalonyl-CoA. ATP + Propanoyl-CoA + HCO3- <=> ADP + Orthophosphate + (S)-Methylmalonyl-CoA (R01859, EC 6.4.1.3). Catalysed by propionyl-CoA carboxylase alpha subunit: P7228_14985.
* alpha-D-Glucose 6-phosphate <=> beta-D-Glucose 6-phosphate (R02739, EC 5.3.1.9). Catalysed by glucose-6-phosphate isomerase: pgi (P7228_15050).
* beta-D-Glucose 6-phosphate <=> D-Glucono-1,5-lactone 6-phosphate. beta-D-Glucose 6-phosphate + NADP+ <=> D-Glucono-1,5-lactone 6-phosphate + NADPH + H+ (R02736, EC 1.1.1.363, 1.1.1.49). Catalysed by glucose-6-phosphate 1-dehydrogenase: zwf (P7228_03520).
* D-Glucono-1,5-lactone 6-phosphate <=> 6-Phospho-D-gluconate. D-Glucono-1,5-lactone 6-phosphate + H2O <=> 6-Phospho-D-gluconate (R02035, EC 3.1.1.31). Catalysed by 6-phosphogluconolactonase: P7228_09375.
* beta-D-Glucose 6-phosphate <=> D-Glucono-1,5-lactone 6-phosphate. beta-D-Glucose 6-phosphate + NAD+ <=> D-Glucono-1,5-lactone 6-phosphate + NADH + H+ (R10907, EC 1.1.1.363). Catalysed by glucose-6-phosphate 1-dehydrogenase: zwf.
* alpha-D-Glucose 6-phosphate <=> beta-D-Fructose 6-phosphate (R02740, EC 5.3.1.9). Catalysed by glucose-6-phosphate isomerase: pgi.
* alpha-D-Glucose 6-phosphate <=> D-Fructose 6-phosphate (R13199, EC 5.3.1.9). Catalysed by glucose-6-phosphate isomerase: pgi.
* D-Glucose 6-phosphate <=> D-Glucose. ATP + D-Glucose <=> ADP + D-Glucose 6-phosphate (R00299, EC 2.7.1.2). Catalysed by glucokinase: glk (P7228_03530).
* D-Glucose 6-phosphate <=> D-Fructose 6-phosphate (R00771, EC 5.3.1.9). Catalysed by glucose-6-phosphate isomerase: pgi.
* Succinate <=> Succinyl-CoA. ATP + Succinate + CoA <=> ADP + Orthophosphate + Succinyl-CoA (R00405, EC 6.2.1.5). Catalysed by succinyl-CoA synthetase alpha subunit: sucD (P7228_11865); succinyl-CoA synthetase beta subunit: sucC (P7228_06730).
* Succinate <=> Fumarate. Quinone + Succinate <=> Hydroquinone + Fumarate (R02164, EC 1.3.5.1). Catalysed by succinate dehydrogenase flavoprotein subunit: sdhA (P7228_14825); succinate dehydrogenase cytochrome b subunit: sdhC (P7228_14835); succinate dehydrogenase membrane anchor subunit: sdhD (P7228_14830).
* Fe-coproporphyrin III <=> Coproporphyrin III. Fe-coproporphyrin III + 2 H+ <=> Coproporphyrin III + Fe2+ (R11329, EC 4.99.1.9). Catalysed by protoporphyrin/coproporphyrin ferrochelatase: hemH.
* Aminofructose 6-phosphate <=> Iminoerythrose 4-phosphate. Aminofructose 6-phosphate + D-Ribose 5-phosphate <=> Iminoerythrose 4-phosphate + Sedoheptulose 7-phosphate (R06590, EC 2.2.1.1). Catalysed by transketolase: tkt.
* AMP <=> ADP. ATP + AMP <=> 2 ADP (R00127, EC 2.7.4.3). Catalysed by adenylate kinase: P7228_11775.
* IMP <=> 1-(5'-Phosphoribosyl)-5-formamido-4-imidazolecarboxamide. IMP + H2O <=> 1-(5'-Phosphoribosyl)-5-formamido-4-imidazolecarboxamide (R01127, EC 3.5.4.10). Catalysed by phosphoribosylaminoimidazolecarboxamide formyltransferase / IMP cyclohydrolase: purH (P7228_05630).
* IMP <=> Xanthosine 5'-phosphate. IMP + NAD+ + H2O <=> Xanthosine 5'-phosphate + NADH + H+ (R01130, EC 1.1.1.205). Catalysed by IMP dehydrogenase: guaB (P7228_14765).
* Xanthosine 5'-phosphate <=> Xanthosine. Xanthosine 5'-phosphate + H2O <=> Xanthosine + Orthophosphate (R02719, EC 3.1.3.5). Catalysed by 5'/3'-nucleotidase: surE (P7228_03495).
* Sulfate <=> Adenylyl sulfate. ATP + Sulfate <=> Diphosphate + Adenylyl sulfate (R00529, EC 2.7.7.4). Catalysed by bifunctional enzyme CysN/CysC: cysN (P7228_00900); sulfate adenylyltransferase subunit 2: cysD (P7228_00895).
* Ethanol <=> Acetaldehyde. Ethanol + NAD+ <=> Acetaldehyde + NADH + H+ (R00754, EC 1.1.1.1). Catalysed by S-(hydroxymethyl)glutathione dehydrogenase / alcohol dehydrogenase: P7228_10495.
* 5-Phosphoribosylamine <=> 5-Phospho-alpha-D-ribose 1-diphosphate. 5-Phosphoribosylamine + Diphosphate + L-Glutamate <=> L-Glutamine + 5-Phospho-alpha-D-ribose 1-diphosphate + H2O (R01072, EC 2.4.2.14). Catalysed by amidophosphoribosyltransferase: purF (P7228_14690).
* L-Leucine <=> 4-Methyl-2-oxopentanoate. L-Leucine + H2O + NAD+ <=> 4-Methyl-2-oxopentanoate + Ammonia + NADH + H+ (R01088, EC 1.4.1.9). Catalysed by leucine dehydrogenase: P7228_15975.
* L-Leucine <=> 4-Methyl-2-oxopentanoate. L-Leucine + 2-Oxoglutarate <=> 4-Methyl-2-oxopentanoate + L-Glutamate (R01090, EC 2.6.1.42). Catalysed by branched-chain amino acid aminotransferase: P7228_11380.
* beta-D-Glucose <=> beta-D-Glucose 6-phosphate. ATP + beta-D-Glucose <=> ADP + beta-D-Glucose 6-phosphate (R01600, EC 2.7.1.2). Catalysed by glucokinase: glk.
* Apo-[acyl-carrier protein] <=> Acyl-carrier protein. CoA + Apo-[acyl-carrier protein] <=> Adenosine 3',5'-bisphosphate + Acyl-carrier protein (R01625, EC 2.7.8.7). Catalysed by holo-[acyl-carrier protein] synthase: acpS (P7228_00605).
* alpha-D-Glucose <=> alpha-D-Glucose 6-phosphate. ATP + alpha-D-Glucose <=> ADP + alpha-D-Glucose 6-phosphate (R01786, EC 2.7.1.2). Catalysed by glucokinase: glk.
* (R,R)-Butane-2,3-diol <=> (R)-Acetoin. (R,R)-Butane-2,3-diol + NAD+ <=> (R)-Acetoin + NADH + H+ (R02946, EC 1.1.1.4). Catalysed by meso-butanediol dehydrogenase / (S,S)-butanediol dehydrogenase / diacetyl reductase: P7228_10255.
* (S,S)-Butane-2,3-diol <=> (S)-Acetoin. (S,S)-Butane-2,3-diol + NAD+ <=> (S)-Acetoin + NADH + H+ (R03707, EC 1.1.1.76). Catalysed by meso-butanediol dehydrogenase / (S,S)-butanediol dehydrogenase / diacetyl reductase: P7228_10255.
* 5-Phosphoribosylamine <=> 5'-Phosphoribosylglycinamide. ATP + 5-Phosphoribosylamine + Glycine <=> ADP + Orthophosphate + 5'-Phosphoribosylglycinamide (R04144, EC 6.3.4.13). Catalysed by phosphoribosylamine---glycine ligase: purD (P7228_05900).
* 5'-Phosphoribosylglycinamide <=> 5'-Phosphoribosyl-N-formylglycinamide. 10-Formyltetrahydrofolate + 5'-Phosphoribosylglycinamide <=> Tetrahydrofolate + 5'-Phosphoribosyl-N-formylglycinamide (R04325, EC 2.1.2.2). Catalysed by phosphoribosylglycinamide formyltransferase 1: purN (P7228_10865).
* 5'-Phosphoribosyl-N-formylglycinamide <=> 2-(Formamido)-N1-(5'-phosphoribosyl)acetamidine. ATP + 5'-Phosphoribosyl-N-formylglycinamide + L-Glutamine + H2O <=> ADP + Orthophosphate + 2-(Formamido)-N1-(5'-phosphoribosyl)acetamidine + L-Glutamate (R04463, EC 6.3.5.3). Catalysed by phosphoribosylformylglycinamidine synthase subunit PurS: purS (P7228_02020); phosphoribosylformylglycinamidine synthase subunit PurQ / glutaminase: purQ; phosphoribosylformylglycinamidine synthase subunit PurL: purL (P7228_13270).
* 2-(Formamido)-N1-(5'-phosphoribosyl)acetamidine <=> Aminoimidazole ribotide. ATP + 2-(Formamido)-N1-(5'-phosphoribosyl)acetamidine <=> ADP + Orthophosphate + Aminoimidazole ribotide (R04208, EC 6.3.3.1). Catalysed by phosphoribosylformylglycinamidine cyclo-ligase: purM (P7228_10870).
* Aminoimidazole ribotide <=> 5-Carboxyamino-1-(5-phospho-D-ribosyl)imidazole. ATP + Aminoimidazole ribotide + HCO3- <=> ADP + Orthophosphate + 5-Carboxyamino-1-(5-phospho-D-ribosyl)imidazole (R07404, EC 6.3.4.18). Catalysed by 5-(carboxyamino)imidazole ribonucleotide synthase: P7228_06780.
* 5-Carboxyamino-1-(5-phospho-D-ribosyl)imidazole <=> 1-(5-Phospho-D-ribosyl)-5-amino-4-imidazolecarboxylate (R07405, EC 5.4.99.18). Catalysed by 5-(carboxyamino)imidazole ribonucleotide mutase: purE (P7228_06785).
* 1-(5-Phospho-D-ribosyl)-5-amino-4-imidazolecarboxylate <=> 1-(5'-Phosphoribosyl)-5-amino-4-(N-succinocarboxamide)-imidazole. ATP + 1-(5-Phospho-D-ribosyl)-5-amino-4-imidazolecarboxylate + L-Aspartate <=> ADP + Orthophosphate + 1-(5'-Phosphoribosyl)-5-amino-4-(N-succinocarboxamide)-imidazole (R04591, EC 6.3.2.6). Catalysed by phosphoribosylaminoimidazole-succinocarboxamide synthase: P7228_02000.
* 1-(5'-Phosphoribosyl)-5-amino-4-(N-succinocarboxamide)-imidazole <=> 1-(5'-Phosphoribosyl)-5-amino-4-imidazolecarboxamide. 1-(5'-Phosphoribosyl)-5-amino-4-(N-succinocarboxamide)-imidazole <=> Fumarate + 1-(5'-Phosphoribosyl)-5-amino-4-imidazolecarboxamide (R04559, EC 4.3.2.2). Catalysed by adenylosuccinate lyase: purB (P7228_12240).
* 1-(5'-Phosphoribosyl)-5-amino-4-imidazolecarboxamide <=> 1-(5'-Phosphoribosyl)-5-formamido-4-imidazolecarboxamide. 10-Formyltetrahydrofolate + 1-(5'-Phosphoribosyl)-5-amino-4-imidazolecarboxamide <=> Tetrahydrofolate + 1-(5'-Phosphoribosyl)-5-formamido-4-imidazolecarboxamide (R04560, EC 2.1.2.3). Catalysed by phosphoribosylaminoimidazolecarboxamide formyltransferase / IMP cyclohydrolase: purH.
* 2-Octaprenyl-3-methyl-5-hydroxy-6-methoxy-1,4-benzoquinone <=> Ubiquinone-8. 2-Octaprenyl-3-methyl-5-hydroxy-6-methoxy-1,4-benzoquinone + S-Adenosyl-L-methionine <=> Ubiquinone-8 + S-Adenosyl-L-homocysteine (R05614, EC 2.1.1.64). Catalysed by 2-polyprenyl-6-hydroxyphenyl methylase / 3-demethylubiquinone-9 3-methyltransferase: ubiG.
* meso-2,3-Butanediol <=> (R)-Acetoin. meso-2,3-Butanediol + NAD+ <=> (R)-Acetoin + NADH + H+ (R10505, EC 1.1.1.-). Catalysed by meso-butanediol dehydrogenase / (S,S)-butanediol dehydrogenase / diacetyl reductase: P7228_10255.
* UDP-glucose <=> D-Glucose 1-phosphate. UTP + D-Glucose 1-phosphate <=> Diphosphate + UDP-glucose (R00289, EC 2.7.7.9). Catalysed by UTP--glucose-1-phosphate uridylyltransferase: galU (P7228_05410).
* alpha,alpha'-Trehalose 6-phosphate <=> alpha,alpha-Trehalose. alpha,alpha'-Trehalose 6-phosphate + H2O <=> alpha,alpha-Trehalose + Orthophosphate (R02778, EC 3.1.3.12). Catalysed by trehalose 6-phosphate phosphatase: otsB (P7228_01585).
* Enzyme N6-(dihydrolipoyl)lysine + NAD+ <=> Enzyme N6-(lipoyl)lysine + NADH + H+ (R07618, EC 1.8.1.4). Catalysed by dihydrolipoyl dehydrogenase: lpdA.

Other genes on the map:
* ppdK (P7228_13585): pyruvate, orthophosphate dikinase [K01006; EC 2.7.9.1]
* plsX (P7228_11115): phosphate acyltransferase [K03621; EC 2.3.1.274]
* aguB (P7228_04325): N-carbamoylputrescine amidase [K12251; EC 3.5.1.53]

This pathway is Biosynthesis of secondary metabolites - Altererythrobacter arenosus.
KEGG pathway altc01110

Modules complete in this genome:
* Valine/isoleucine biosynthesis, pyruvate => valine / 2-oxobutanoate => isoleucine (M00019)
* Cysteine biosynthesis, serine => cysteine (M00021)
* Shikimate pathway, phosphoenolpyruvate + erythrose-4P => chorismate (M00022)
* Tryptophan biosynthesis, chorismate => tryptophan (M00023)
* Histidine biosynthesis, PRPP => histidine (M00026)
* Glyoxylate cycle (M00012)
* Leucine biosynthesis, 2-oxoisovalerate => 2-oxoisocaproate (M00432)
* dTDP-L-Rha biosynthesis, Glc-1P => dTDP-L-Rha (M00793)
* Zeaxanthin biosynthesis, lycopene => beta-carotene => zeaxanthin (M01045)
